AGORA2 Escherichia coli O157 H str 493 89: Pentose phosphate pathway
Organism: Escherichia coli O157 H str 493 89
24 reactions and 18 genes.

- 5-Dehydro-D-gluconate + H+ + NADPH ⇌ D-gluconate + NADP+ in the cytosol. 5-dehydro-D-gluconate reductase (EC 1.1.1.69), no gene assigned.
- ATP + D-gluconate → 6-Phospho-D-gluconate + ADP + H+ in the cytosol. gluconokinase (EC 2.7.1.12), encoded by KEQ_RS0106735.
- 6-Phospho-D-gluconate → 2-Dehydro-3-deoxy-D-gluconate 6-phosphate + H2O in the cytosol. 6-phosphogluconate dehydratase (EC 4.2.1.12), encoded by 926027.3.480_2.peg.
- 2-Dehydro-3-deoxy-D-gluconate 6-phosphate → Glyceraldehyde 3-phosphate + Pyruvate in the cytosol. 2-dehydro-3-deoxy-phosphogluconate aldolase (EC 4.1.2.14), no gene assigned.
- 2-deoxy-D-ribose 5-phosphate(2-) ⇌ Acetaldehyde + Glyceraldehyde 3-phosphate in the cytosol. 2-Deoxy-D-ribose-5-phosphate acetaldehyde-lyase (EC 4.1.2.4), encoded by KEQ_RS0105670.
- Glyceraldehyde 3-phosphate + Sedoheptulose 7-phosphate ⇌ D-Erythrose 4-phosphate + D-Fructose 6-phosphate in the cytosol. Transaldolase (EC 2.2.1.2), encoded by 926027.3.1133_41.peg or 926027.3.7_41.peg.
- Sedoheptulose 1,7-bisphosphate ⇌ Dihydroxyacetone phosphate + D-Erythrose 4-phosphate in the cytosol. Sedoheptulose 1,7-bisphosphate D-glyceraldehyde-3-phosphate-lyase (EC 4.1.2.13), encoded by KEQ_RS0107570 or KEQ_RS0118515.
- D-Erythrose 4-phosphate + D-xylulose 5-phosphate(2-) ⇌ D-Fructose 6-phosphate + Glyceraldehyde 3-phosphate in the cytosol. Transketolase (EC 2.2.1.1), encoded by 926027.3.1134_42.peg or 926027.3.1666_42.peg.
- alpha-D-Ribose 5-phosphate + D-xylulose 5-phosphate(2-) ⇌ Glyceraldehyde 3-phosphate + Sedoheptulose 7-phosphate in the cytosol. Transketolase (EC 2.2.1.1), encoded by 926027.3.1134_42.peg or 926027.3.1666_42.peg.
- ATP + Sedoheptulose 7-phosphate → ADP + H+ + Sedoheptulose 1,7-bisphosphate in the cytosol. ATPSedoheptulose 7-phosphate 1-phosphotransferase (EC 2.7.1.11), encoded by KEQ_RS0125005.
- ATP + 2-deoxy-D-ribose → 2-deoxy-D-ribose 5-phosphate(2-) + ADP + H+ in the cytosol. Deoxyribokinase (EC 2.7.1.15), encoded by KEQ_RS0111275.
- 2-Deoxy-D-ribose 1-phosphate ⇌ 2-deoxy-D-ribose 5-phosphate(2-) in the cytosol. 2-Deoxy-D-Ribose 1-Phosphate 1, 5-Phosphomutase Ec:5.4.2.7, encoded by KEQ_RS0105660.
- D-Glucose 6-phosphate + NADP+ → 6-phospho-D-glucono-1,5-lactone + H+ + NADPH in the cytosol. glucose 6-phosphate dehydrogenase, encoded by KEQ_RS0115400.
- 6-phospho-D-glucono-1,5-lactone + H2O → 6-Phospho-D-gluconate + H+ in the cytosol. 6-Phosphogluconolactonase (EC 3.1.1.31), encoded by 926027.3.3936_32.peg.
- D-glucose [periplasm] + H2O [periplasm] + Ubiquinone-8 [cytosol] → D-gluconate [periplasm] + H+ [periplasm] + Ubiquinol-8 [cytosol]. Glucose dehydrogenase (ubiquinone-8 as acceptor), periplasmatic, no gene assigned.
- 5-Dehydro-D-gluconate + H+ + NADH ⇌ L-Idonate + NAD+ in the cytosol. L-idonate 5-dehydrogenase (EC 1.1.1.264), no gene assigned.
- alpha-D-Ribose 1-phosphate ⇌ alpha-D-Ribose 5-phosphate in the cytosol. Phosphopentomutase (EC 5.4.2.-, 5.4.2.2, 5.4.2.7), encoded by KEQ_RS0105660.
- ATP + alpha-D-Ribose 5-phosphate ⇌ AMP + H+ + 5-Phospho-alpha-D-ribose 1-diphosphate in the cytosol. Phosphoribosylpyrophosphate Synthetase (EC 2.7.6.1), encoded by KEQ_RS0108270.
- alpha-D-Ribose 5-phosphate ⇌ D-ribulose 5-phosphate(2-) in the cytosol. Ribose-5-Phosphate Isomerase (EC 5.3.1.6), no gene assigned.
- D-ribulose 5-phosphate(2-) ⇌ D-xylulose 5-phosphate(2-) in the cytosol. Ribulose 5-Phosphate 3-Epimerase (EC 5.1.3.1), encoded by KEQ_RS0107020.
- ATP + D-ribose → ADP + H+ + alpha-D-Ribose 5-phosphate in the cytosol. Ribokinase (EC 2.7.1.15), encoded by KEQ_RS0111275.
- ATP + D-ribulose → ADP + H+ + D-ribulose 5-phosphate(2-) in the cytosol. D-Ribulokinase (EC 2.7.1.47), encoded by KEQ_RS0105240.
- ATP + L-Ribulose → ADP + H+ + L-Ribulose 5-phosphate in the cytosol. L-ribulokinase (L-ribulose) (EC 2.7.1.16), encoded by KEQ_RS0105240.
- ATP + D-xylulose → ADP + H+ + D-xylulose 5-phosphate(2-) in the cytosol. Xylulokinase (EC 2.7.1.17), encoded by KEQ_RS0101620.